Pyrimidine synthesis in Parascardovia denticolens IPLA 20019
Subsystem of AGORA2 Parascardovia denticolens IPLA 20019, a genome-scale metabolic model of Parascardovia denticolens IPLA 20019, version 2.01. It holds 9 reactions and 17 genes.
Reactions are grouped by the subsystem they have in other AGORA2 strains.

1. Carbamoyl-Phosphate Synthase (Glutamine-Hydrolysing), EC 6.3.5.5
   2 ATP + L-glutamine + H2O + Bicarbonate -> 2 ADP + Carbamoyl phosphate + L-glutamate + 2 H+ + phosphate  (cytoplasm)
   Genes: A200_RS03520 and A200_RS03515
   Rhea 18636; KEGG R00575; MetaNetX MNXR96485

2. aspartate carbamoyltransferase, EC 2.1.3.2
   L-aspartate + Carbamoyl phosphate -> N-Carbamoyl-L-aspartate + H+ + phosphate  (cytoplasm)
   Genes: A200_RS04705 or A200_RS04700
   Rhea 20016; KEGG R01397; MetaNetX MNXR96080

3. Dihydroorotase, EC 3.5.2.3
   (S)-dihydroorotate + H2O <-> N-Carbamoyl-L-aspartate + H+  (cytoplasm)
   Genes: A200_RS04695
   Rhea 24299; KEGG R01993; MetaNetX MNXR97428

4. CTP Synthase (Glutamine), EC 6.3.4.2
   ATP + L-glutamine + H2O + UTP -> ADP + CTP + L-glutamate + 2 H+ + phosphate  (cytoplasm)
   Genes: A200_RS04870
   Rhea 26429; KEGG R00573; MetaNetX MNXR96945

5. dihydoorotic acid dehydrogenase (quinone8), EC 1.3.5.2
   (S)-dihydroorotate + Ubiquinone-8 -> Orotate + Ubiquinol-8  (cytoplasm)
   Genes: (A200_RS04685 and A200_RS04680) or A200_RS00330
   MetaNetX MNXR68704

6. Orotidine-5-phosphate pyrophosphate phosphoribosyltransferase, EC 2.4.2.10
   Orotate + 5-Phospho-alpha-D-ribose 1-diphosphate -> Orotidine 5-phosphate + Diphosphate  (cytoplasm)
   Genes: A200_RS04675
   MetaNetX MNXR69599

7. Orotidine-5-Phosphate Decarboxylase, EC 4.1.1.23
   H+ + Orotidine 5-phosphate -> CO2 + UMP  (cytoplasm)
   Genes: A200_RS04690 or A200_RS06540
   Rhea 11599; KEGG R00965; MetaNetX MNXR102190

8. dihydroorotic acid (menaquinone-8), EC 1.3.5.2
   (S)-dihydroorotate + Menaquinone 8 -> Menaquinol 8 + Orotate  (cytoplasm)
   Genes: (A200_RS04680 and A200_RS04685) or A200_RS00330
   MetaNetX MNXR26702

9. yUMP synthetase, EC 4.2.1.70
   alpha-D-Ribose 5-phosphate + uracil <-> H2O + Pseudouridine 5-phosphate  (cytoplasm)
   Genes: (A200_RS02375 and A200_RS02155) or (A200_RS06925 and A200_RS04500 and unknown genes and A200_RS05860)
   MetaNetX MNXR70083

Genes: A200_RS04705, A200_RS04700, A200_RS03520, A200_RS03515, A200_RS04870, A200_RS04685, A200_RS04680, A200_RS00330, A200_RS04695, A200_RS04690, A200_RS06540, A200_RS04675, A200_RS02375, A200_RS02155, A200_RS06925, A200_RS04500, A200_RS05860